A KEGG organism pathway
Organism: Campylobacter coli OR12 (Prokaryotes > Bacteria > Campylobacterota > Campylobacter)
Genes are placed on KEGG's reference pathway by orthology. The organism may not use every step.

Reaction sequence 1 (genes listed for only part of it):
1) GTP => 2,5-Diamino-6-(5-phospho-D-ribosylamino)pyrimidin-4(3H)-one. GTP + 4 H2O <=> Formate + 2,5-Diamino-6-(5-phospho-D-ribosylamino)pyrimidin-4(3H)-one + 2 Orthophosphate (R00425, EC 3.5.4.25). Catalysed by GTP cyclohydrolase II: ribA (ATE51_01636); 3,4-dihydroxy 2-butanone 4-phosphate synthase / GTP cyclohydrolase II: ribBA (ATE51_01006).
2) 2,5-Diamino-6-(5-phospho-D-ribosylamino)pyrimidin-4(3H)-one => 5-Amino-6-(5'-phosphoribosylamino)uracil. 2,5-Diamino-6-(5-phospho-D-ribosylamino)pyrimidin-4(3H)-one + H2O <=> 5-Amino-6-(5'-phosphoribosylamino)uracil + Ammonia (R03459, EC 3.5.4.26). Catalysed by diaminohydroxyphosphoribosylaminopyrimidine deaminase / 5-amino-6-(5-phosphoribosylamino)uracil reductase: ribD (ATE51_00284).
3) 5-Amino-6-(5'-phosphoribosylamino)uracil => 5-Amino-6-(5'-phospho-D-ribitylamino)uracil. 5-Amino-6-(5'-phospho-D-ribitylamino)uracil + NADP+ <=> 5-Amino-6-(5'-phosphoribosylamino)uracil + NADPH + H+ (R03458, EC 1.1.1.193). Catalysed by diaminohydroxyphosphoribosylaminopyrimidine deaminase / 5-amino-6-(5-phosphoribosylamino)uracil reductase: ribD.
4) 5-Amino-6-(5'-phospho-D-ribitylamino)uracil => 5-Amino-6-(1-D-ribitylamino)uracil. Reaction R07280. No gene is listed for this step.
5) New starting compound: D-Ribulose 5-phosphate => L-3,4-Dihydroxybutan-2-one 4-phosphate. D-Ribulose 5-phosphate <=> L-3,4-Dihydroxybutan-2-one 4-phosphate + Formate (R07281, EC 4.1.99.12). Catalysed by 3,4-dihydroxy 2-butanone 4-phosphate synthase / GTP cyclohydrolase II: ribBA.
6) 5-Amino-6-(1-D-ribitylamino)uracil + L-3,4-Dihydroxybutan-2-one 4-phosphate => 6,7-Dimethyl-8-(D-ribityl)lumazine. 5-Amino-6-(1-D-ribitylamino)uracil + L-3,4-Dihydroxybutan-2-one 4-phosphate <=> 6,7-Dimethyl-8-(D-ribityl)lumazine + 2 H2O + Orthophosphate (R04457, EC 2.5.1.78). Catalysed by 6,7-dimethyl-8-ribityllumazine synthase: ribH (ATE51_03448).
7) 6,7-Dimethyl-8-(D-ribityl)lumazine => Riboflavin. 2 6,7-Dimethyl-8-(D-ribityl)lumazine <=> Riboflavin + 5-Amino-6-(1-D-ribitylamino)uracil (R00066, EC 2.5.1.9). Catalysed by riboflavin synthase: ribE (ATE51_01166).
8) Riboflavin => FMN. ATP + Riboflavin <=> ADP + FMN (R00549, EC 2.7.1.26). Catalysed by riboflavin kinase / FMN adenylyltransferase: ribF (ATE51_01040).
9) FMN => FAD. ATP + FMN <=> Diphosphate + FAD (R00161, EC 2.7.7.2). Catalysed by riboflavin kinase / FMN adenylyltransferase: ribF.

Further reactions:
  Dimethylallyl phosphate + Reduced FMN => Prenylated FMNH2. Dimethylallyl phosphate + Reduced FMN <=> Prenylated FMNH2 + Orthophosphate (R11225, EC 2.5.1.129). Catalysed by flavin prenyltransferase: pad1 (ATE51_02112).

This pathway is Riboflavin metabolism - Campylobacter coli OR12.
KEGG pathway ccoo00740
Class: Metabolism > Metabolism of cofactors and vitamins
